One subsystem of output_pathwaytools_UTI89 (PaulineGHG/aucomana), a genome-scale metabolic model of an organism or community that the file does not name: 3 reactions and 28 genes.

1. hypothetical protein YjiJ
   4 a reduced c-type cytochrome [extracellular] + 8 H+ [cytosol] + dioxygen [cytosol] → 4 H+ [extracellular] + 2 H2O [cytosol] + 4 an oxidized c-type cytochrome [extracellular]
   Genes: (UTI89_C1536) or (UTI89_C5041) or (UTI89_C2741)

2. NADH dehydrogenase I
   5 H+ [cytosol] + a ubiquinone [cytosol] + NADH [cytosol] ⇌ 4 H+ [extracellular] + NAD+ [cytosol] + an ubiquinol [cytosol]
   Genes: (UTI89_C1220) or (UTI89_C2562) or (UTI89_C2561) or (UTI89_C2556) or (UTI89_C2564) or (UTI89_C2558) or (UTI89_C3398) or (UTI89_C2563) or (UTI89_C2559) or (UTI89_C2557) or (UTI89_C2568) or (UTI89_C2560) or (UTI89_C2566) or (UTI89_C2567) or (UTI89_C2565) or (UTI89_C1237) or (UTI89_C0872)

3. aromatic amino acid transport protein AroP
   a ubiquinone + succinate → an ubiquinol + fumarate  (cytosol)
   Genes: (UTI89_C4753) or (UTI89_C0120) or (UTI89_C4751) or (UTI89_C0718) or (UTI89_C0719) or (UTI89_C0720) or (UTI89_C4752) or (UTI89_C0717)

Genes: UTI89_C1536, UTI89_C5041, UTI89_C2741, UTI89_C1220, UTI89_C2562, UTI89_C2561, UTI89_C2556, UTI89_C2564, UTI89_C2558, UTI89_C3398, UTI89_C2563, UTI89_C2559, UTI89_C2557, UTI89_C2568, UTI89_C2560, UTI89_C2566, UTI89_C2567, UTI89_C2565, UTI89_C1237, UTI89_C0872, UTI89_C4753, UTI89_C0120, UTI89_C4751, UTI89_C0718, UTI89_C0719, UTI89_C0720, UTI89_C4752, UTI89_C0717

Subsystem: aerobic respiration I (cytochrome c)